. (ModelSEED/MicrobiomeNotebooks): biotin biosynthesis I
Organism: an organism or community that the file does not name
9 reactions and 8 genes.
The model file names no subsystems; reactions are grouped by the subsystem or pathway that their identifiers have in BiGG, VMH, KEGG or MetaCyc, so a group may be only a fragment of its pathway.

- NADPH + H+ + 3-Ketopimeloyl-ACP-methyl-esters <=> NADP + 3-hydroxypimeloyl-ACP-methyl-esters in the cytosol. 3-oxo-pimeloyl-[acp] methyl ester reductase (EC 1.1.1.100), encoded by MHBJAE_01370 or MHBJAE_01370 or MHBJAE_14845 or MHBJAE_18265.
- 3-hydroxypimeloyl-ACP-methyl-esters => H2O + Enoylpimeloyl-ACP-methyl-esters in the cytosol. RXN-11481 (EC 4.2.1.59), encoded by MHBJAE_07425.
- NADPH + H+ + Enoylpimeloyl-ACP-methyl-esters <=> NADP + O-[S-(6-methoxycarbonylhexanoyl)pantetheine-4'-phosphoryl]-L-serine(1-) residue in the cytosol. RXN-11482 (EC 1.3.1.10), encoded by MHBJAE_07745.
- S-Adenosyl-L-methionine + Malonyl-acyl-carrierprotein- <=> S-Adenosyl-homocysteine + Malonyl-acp-methyl-ester in the cytosol. [c0] (EC 2.1.1.197), encoded by MHBJAE_10270.
- Malonyl-acyl-carrierprotein- + Malonyl-acp-methyl-ester <=> CO2 + ACP + 3-Ketoglutaryl-ACP-methyl-ester in the cytosol. 3-oxo-glutaryl-[acp] methyl ester synthase, encoded by MHBJAE_04355.
- NADPH + H+ + 3-Ketoglutaryl-ACP-methyl-ester <=> NADP + 3-Hydroxyglutaryl-ACP-methyl-ester in the cytosol. 3-oxo-glutaryl-[acp] methyl ester reductase (EC 1.1.1.100), encoded by MHBJAE_01370 or MHBJAE_14845 or MHBJAE_18265.
- 3-Hydroxyglutaryl-ACP-methyl-ester => H2O + Enoylglutaryl-ACP-methyl-esters in the cytosol. RXN-11477 (EC 4.2.1.59), encoded by MHBJAE_07425.
- NADPH + H+ + Enoylglutaryl-ACP-methyl-esters <=> NADP + Glutaryl-ACP-methyl-esters in the cytosol. RXN-11478 (EC 1.3.1.10), encoded by MHBJAE_07745.
- 2 S-Adenosyl-L-methionine + L-Cysteine + Dethiobiotin => L-Alanine + 2 L-Methionine + BIOT + 2 5'-Deoxyadenosine in the cytosol. biotin synthase (EC 2.8.1.6), encoded by MHBJAE_10280.

Genes: MHBJAE_01370, MHBJAE_14845, MHBJAE_18265, MHBJAE_04355, MHBJAE_07425, MHBJAE_10270, MHBJAE_07745, MHBJAE_10280